Generated by homology with MetaCyc database (JunGeng/Microbiota-D3): pentose phosphate pathway (non-oxidative branch)
Organism: Phocaeicola vulgatus ATCC 8482
4 reactions and 4 genes.

reaction | equation | compartment | EC | gene rule | PMID
transketolase;D-fructose 6-phosphate:D-glyceraldehyde-3-phosphate glycolaldehydetransferase | D-erythrose 4-phosphate + D-xylulose 5-phosphate <=> beta-D-fructofuranose 6-phosphate + D-glyceraldehyde 3-phosphate | system | 2.2.1.1 | BVU_RS01835 or BVU_RS11660 | -
transketolase;sedoheptulose-7-phosphate:D-glyceraldehyde-3-phosphate glycoaldehyde transferase | Sedoheptulose7-phosphate + D-glyceraldehyde 3-phosphate <=> ribose-5-phosphate + D-xylulose 5-phosphate | system | 2.2.1.1 | BVU_RS01835 or BVU_RS11660 | -
ribose-5-phosphate isomerase;ribose-5-phosphate isomerase A;ribose 5-phosphate isomerase | ribose-5-phosphate <=> D-ribulose 5-phosphate | system | 5.3.1.6 | rpiB | -
ribulose-phosphate 3-epimerase;ribulose phosphate 3-epimerase;pentose-5-phosphate 3-epimerase | D-ribulose 5-phosphate <=> D-xylulose 5-phosphate | system | 5.1.3.1 | rpe | -

Genes: BVU_RS01835, BVU_RS11660, rpe, rpiB